Cysteine and methionine metabolism in Homo sapiens
Subsystem of blankName (QuantitativeBiology/ai-hackathon-humangem), a genome-scale metabolic model of Homo sapiens. It holds 46 reactions and 43 genes.

1. S-Adenosyl-L-homocysteine hydrolase, EC 3.3.1.1
   H2O + SAH -> adenosine + homocysteine  (cytosol)
   Genes: AHCY or AHCYL2
   Evidence: PMID 8093102

2. L-serine hydro-lyase (adding homocysteine, EC 4.2.1.22
   homocysteine + serine -> H2O + L-cystathionine  (cytosol)
   Genes: CBS
   Evidence: PMID 681363

3. L-cystathionine cysteine-lyase (deaminating, EC 4.4.1.1
   H2O + L-cystathionine -> 2-oxobutyrate + cysteine + H+ + NH3  (cytosol)
   Genes: CTH
   Evidence: PMID 10212249, 629532

4. L-Cysteine:2-oxoglutarate aminotransferase, EC 2.6.1.1, 2.6.1.3
   AKG + cysteine <-> glutamate + mercaptopyruvate  (cytosol)
   Genes: GOT1 or GOT2
   Evidence: PMID 7426616, 7719646

5. MAR05391, EC 2.6.1.5
   4-methylthio-2-oxobutanoic acid + glutamate -> AKG + methionine  (cytosol)
   Genes: TAT

6. L-cysteate:2-oxoglutarate aminotransferase, EC 2.6.1.1, 2.6.1.3
   3-sulfopyruvate + glutamate <-> AKG + L-cysteate  (cytosol)
   Genes: GOT1 or GOT2

7. ATP:L-methionine S-adenosyltransferase, EC 2.5.1.6
   ATP + H2O + methionine -> Pi + PPi + SAM  (cytosol)
   Genes: MAT2B or MAT1A or MAT2A
   Evidence: PMID 7213623

8. MAR03919, EC 3.5.1.14
   H2O + N-acetylmethionine <-> acetate + methionine  (cytosol)
   Genes: ACY1
   Evidence: PMID 9518469

9. L-Methionine:oxygen oxidoreductase (deaminating), EC 1.4.3.2
   H2O + methionine + O2 -> 4-methylthio-2-oxobutanoic acid + H+ + H2O2 + NH3  (cytosol)
   Genes: IL4I1

10. Methionine Transaminase, EC 3.1.1.3
   methionine + pyruvate <-> alanine + 4-Methyl-Thio-Oxo-Butyrate  (cytosol)
   Evidence: PMID 1770796, 3689352, 7848263, 619045

11. Methionine Decarboxylase, EC 3.1.1.3
   H+ + 4-Methyl-Thio-Oxo-Butyrate -> CO2 + 3-Methyl-Thio-Propionate  (cytosol)
   Evidence: PMID 100496, 619045

12. 3-mercaptopyruvate:sulfide sulfurtransferase, EC 2.8.1.2
   H+ + mercaptopyruvate + sulfite -> H2S2O3 + pyruvate  (cytosol)
   Genes: MPST or TST
   Evidence: PMID 1953758, 851908

13. 3-mercaptopyruvate:sulfide sulfurtransferase, EC 2.8.1.2
   mercaptopyruvate + sulfite -> pyruvate + thiosulfate  (cytosol)
   Genes: MPST or TST

14. MAR06518, EC 2.8.1.2
   hydrogen-cyanide + mercaptopyruvate -> H+ + pyruvate + thiocyanate  (cytosol)
   Genes: MPST or TST

15. MAR06523, EC 1.11.1.7, 1.2.4.4, 1.8.1.4
   H+ + H2O2 + thiocyanate <-> H2O + hypothiocyanite  (cytosol)
   Genes: EPX or LPO
   Evidence: PMID 11013238, 31989833

16. 3-Mercaptolactate:NAD+ oxidoreductase, EC 1.1.1.27
   3-mercaptolactate + NAD+ <-> H+ + mercaptopyruvate + NADH  (cytosol)
   Genes: LDHB or LDHC or LDHAL6A or LDHAL6B

17. MAR03995, EC 1.8.1.9
   cystine + H+ + NADPH <-> 2 cysteine + NADP+  (cytosol)
   Genes: ATG9B or TXNRD2 or TXNRD3 or TXNRD1
   Evidence: PMID 18042542

18. L-cysteine:NAD+ oxidoreductase, EC 1.8.1.6
   cystine + H+ + NADH <-> 2 cysteine + NAD+  (cytosol)

19. L-cysteine hydrogen-sulfide-lyase (deaminating, EC 4.4.1.1, 4.4.1.8
   cysteine + H2O -> 2 H+ + H2S + NH3 + pyruvate  (cytosol)
   Genes: CTH
   Evidence: PMID 10212249, 629532

20. L-serine hydro-lyase (adding hydrogen sulfide, L-cysteine-forming), EC 4.2.1.22
   H+ + H2S + serine -> cysteine + H2O  (cytosol)
   Genes: CBS
   Evidence: PMID 681363

21. MAR08682
   cystine + 2 GSH <-> 2 cysteine + GSSG  (cytosol)

22. MAR08685
   3-mercaptolactate + cysteine + NAD+ -> 3-mercaptolactate-cysteine-disulfide + H+ + NADH  (cytosol)

23. Formation of Sulfocysteine
   cysteine + H+ + sulfite <-> S-Sulfo-L-Cysteine  (cytosol)
   Evidence: PMID 2621485

24. Formation of Homocystine
   2 GSH + L-Homocystine <-> GSSG + 2 homocysteine  (cytosol)
   Evidence: PMID 6808450, 24302617

25. 5-methyltetrahydrofolate:L-homocysteine S-methyltransferase, EC 2.1.1.13
   5-methyl-THF + homocysteine -> H+ + methionine + THF  (cytosol)
   Genes: MTR
   Evidence: PMID 7961628, 9013615

26. MAR03920, EC 3.1.1.2
   H2O + homocysteine-thiolactone <-> H+ + homocysteine  (cytosol)
   Genes: PON1 or PON3 or PON2
   Evidence: PMID 12234471, 11226414

27. MAR03922, EC 2.3.1.1
   CoA + H+ + N-acetyl-L-cystathionine <-> acetyl-CoA + L-cystathionine  (mitochondria)
   Genes: NAGS
   Evidence: PMID 7126172

28. MAR05418, EC 2.3.1.1
   CoA + H+ + N-acetylmethionine <-> acetyl-CoA + methionine  (mitochondria)
   Genes: NAGS
   Evidence: PMID 12594532, 12459178

29. MAR05419, EC 2.3.1.1
   CoA + H+ + N-acetyl-L-cysteine <-> acetyl-CoA + cysteine  (mitochondria)
   Genes: NAGS
   Evidence: PMID 8898873, 7126172

30. L-Cysteine:2-oxoglutarate aminotransferase, EC 2.6.1.1
   AKG + cysteine <-> glutamate + mercaptopyruvate  (mitochondria)
   Genes: GOT2

31. L-cysteate:2-oxoglutarate aminotransferase, EC 2.6.1.1, 2.6.1.3
   3-sulfopyruvate + glutamate <-> AKG + L-cysteate  (mitochondria)
   Genes: GOT2

32. S-Adenosyl-L-methionine:DNA (cytosine-5-)-methyltransferase, EC 2.1.1.37
   DNA + SAM -> DNA-5-methylcytosine + H+ + SAH  (cytosol)
   Genes: (DNMT3B and DNMT1) or TRDMT1 or DNMT3A or DNMT3L

33. adenosine 3',5'-bisphosphate,sulfite:oxidized-thioredoxin oxidoreductase (3'-phosphoadenosine-5'-phosphosulfate -forming)
   PAPS + thioredoxin -> 2 H+ + oxidized thioredoxin + PAP + sulfite  (cytosol)
   Genes: SULT1A3

34. 5-methylthio-5-deoxy-D-ribose-1-phosphate ketol-isomerase, EC 5.3.1.23
   methylthioribose-1p -> S-methyl-5-thio-D-ribulose-1-phosphate  (cytosol)
   Genes: MRI1

35. S-methyl-5-thio-D-ribulose-1-phosphate hydro-lyase, EC 4.2.1.109
   S-methyl-5-thio-D-ribulose-1-phosphate -> 2,3-diketo-5-methylthiopentyl-1-phosphate + H2O  (cytosol)
   Genes: APIP

36. Acireductone Synthase, EC 3.1.3.77
   2,3-diketo-5-methylthiopentyl-1-phosphate + H2O -> 1,2-dihydroxy-5-(methylthio)pent-1-en-3-one + Pi  (cytosol)
   Genes: ENOPH1
   Evidence: PMID 21749716

37. 1,2-dihydroxy-5-(methylthio)pent-1-en-3-one:oxygen oxidoreductase (formate- and CO-forming), EC 1.13.11.53
   1,2-dihydroxy-5-(methylthio)pent-1-en-3-one + O2 -> 3-(methylthio)propionic acid + CO + formate + 2 H+  (cytosol)
   Genes: ADI1

38. Acireductone Dixoygenase 1, EC 1.13.11.54
   1,2-dihydroxy-5-(methylthio)pent-1-en-3-one + O2 -> 4-methylthio-2-oxobutanoic acid + formate + 2 H+  (cytosol)
   Genes: ADI1
   Evidence: PMID 21749716

39. thiosulfate:cyanide sulfurtranserase, EC 2.8.1.1
   hydrogen-cyanide + thiosulfate <-> H+ + sulfite + thiocyanate  (mitochondria)
   Genes: MPST or TST
   Evidence: PMID 1953758, 9070219

40. Sulfite:oxygen oxidoreductase, EC 1.8.3.1
   H2O + O2 + sulfite -> H2O2 + sulfate  (mitochondria)
   Genes: SUOX
   Evidence: PMID 12763039, 16475804, 17459792

41. MAR08062
   dehydroalanine + NADPH + PAPS -> L-cysteate + NADP+ + PAP  (cytosol)
   Genes: SULT1A3

42. (R)-2-hydroxyacid:NAD+ oxidoreductase, EC 1.1.1.37
   (S)-3-sulfolactate + NAD+ <-> 3-sulfopyruvate + H+ + NADH  (cytosol)
   Genes: MDH1 or MDH1B

43. (R)-2-hydroxyacid:NAD+ oxidoreductase, EC 1.1.1.37
   (S)-3-sulfolactate + NAD+ <-> 3-sulfopyruvate + H+ + NADH  (mitochondria)
   Genes: MDH2

44. S-adenosyl-L-methionine:DNA (cytosine-5-)-methyltransferase, EC 2.1.1.37
   DNA + SAM -> DNA-5-methylcytosine + H+ + SAH  (nucleus)
   Genes: (DNMT3B and DNMT1) or TRDMT1 or DNMT3A or DNMT3L

45. L-cystine thiocysteine-lyase (deaminating
   cystine + H2O -> H+ + NH3 + pyruvate + thiocysteine  (cytosol)
   Genes: CTH

46. Hypotaurine Oxidase, Extracellular
   O2 + 2 hypotaurine -> 2 taurine  (extracellular)